SRR9220208.asm1 (Gibbons-Lab/2021_microbiome_course_data): Histidine metabolism
Organism: an organism or community that the file does not name
17 reactions and 13 genes.
The model file names no subsystems; reactions are grouped by the subsystem or pathway that their identifiers have in BiGG, VMH, KEGG or MetaCyc, so a group may be only a fragment of its pathway.

- ATP + Alpha-D-Ribose 5-phosphate <-> AMP + H+ + 5-Phospho-alpha-D-ribose 1-diphosphate in the cytosol. Phosphoribosylpyrophosphate synthetase (EC 2.7.6.1), encoded by k141_50_5.
- ATP + 5-Phospho-alpha-D-ribose 1-diphosphate -> Diphosphate + 1-(5-Phosphoribosyl)-ATP in the cytosol. ATP phosphoribosyltransferase (EC 2.4.2.17), encoded by k141_21_30.
- H2O + 1-(5-Phosphoribosyl)-ATP -> H+ + Diphosphate + 1-(5-Phosphoribosyl)-AMP in the cytosol. Phosphoribosyl-ATP pyrophosphatase (EC 3.6.1.31), encoded by k141_21_22 or k141_21_23 or k141_21_29.
- H2O + 1-(5-Phosphoribosyl)-AMP -> 1-(5-Phosphoribosyl)-5-[(5-phosphoribosylamino)methylideneamino]imidazole-4-carboxamide in the cytosol. Phosphoribosyl-AMP cyclohydrolase (EC 3.5.4.19), encoded by k141_21_23 or k141_21_29.
- 1-(5-Phosphoribosyl)-5-[(5-phosphoribosylamino)methylideneamino]imidazole-4-carboxamide <-> 5-[(5-phospho-1-deoxyribulos-1-ylamino)methylideneamino]-1-(5-phosphoribosyl)imidazole-4-carboxamide in the cytosol. 1-(5-phosphoribosyl)-5-[(5-phosphoribosylamino)methylideneamino)imidazole-4-carboxamide isomerase (EC 5.3.1.16), encoded by k141_21_25.
- L-Glutamine + 5-[(5-phospho-1-deoxyribulos-1-ylamino)methylideneamino]-1-(5-phosphoribosyl)imidazole-4-carboxamide -> 5-Amino-1-(5-Phospho-D-ribosyl)imidazole-4-carboxamide + D-erythro-1-(Imidazol-4-yl)glycerol 3-phosphate + L-Glutamate + H+ in the cytosol. Imidazole-glycerol-3-phosphate synthase (EC 2.4.2.-, 4.1.3.-), encoded by k141_21_24 or k141_21_26 or (k141_21_24 and k141_21_26).
- D-erythro-1-(Imidazol-4-yl)glycerol 3-phosphate -> H2O + 3-(Imidazol-4-yl)-2-oxopropyl phosphate in the cytosol. Imidazoleglycerol-phosphate dehydratase (EC 4.2.1.19), encoded by k141_21_27.
- L-Glutamate + 3-(Imidazol-4-yl)-2-oxopropyl phosphate -> 2-Oxoglutarate + L-Histidinol phosphate in the cytosol. Histidinol-phosphate transaminase (EC 2.6.1.9), encoded by k141_21_28 or k141_56_10.
- H2O + L-Histidinol phosphate -> L-Histidinol + Phosphate in the cytosol. Histidinol-phosphatase (EC 3.1.3.15), encoded by k141_21_27.
- H2O + L-Histidinol + 2 NAD+ -> 3 H+ + L-Histidine + 2 NADH in the cytosol. Histidinol dehydrogenase, cytosol (EC 1.1.1.23), encoded by k141_21_29.
- L-Histidine -> Ammonium + Urocanate in the cytosol. Histidase r (EC 4.3.1.3), no gene assigned.
- H2O + Urocanate -> 4-Imidazolone-5-propanoate in the cytosol. Urocanase (EC 4.2.1.49), no gene assigned.
- 4-Imidazolone-5-propanoate + H2O -> N-Formimidoyl-L-glutamate in the cytosol. Imidazolonepropionase (EC 3.5.2.7), encoded by k141_15_29 or k141_92_33.
- N-Formimidoyl-L-glutamate + H2O -> Formamide + L-Glutamate in the cytosol. Formimidoylglutamase (EC 3.5.3.8), no gene assigned.
- H2O + L-Histidinol + 2 NAD+ -> 3 H+ + L-Histidine + 2 NADH in the cytosol. Histidinol dehydrogenase (EC 1.1.1.23), encoded by k141_21_29.
- L-Histidinol + NAD+ <-> H+ + L-histidinal + NADH in the cytosol. Histidinol dehydrogenase step (Histidinal forming), encoded by k141_21_29.
- H2O + L-histidinal + NAD+ -> 2 H+ + L-Histidine + NADH in the cytosol. Histidinol dehydrogenase (histidine forming), encoded by k141_21_29.